One subsystem of KBase model GCF_000014965.1, a genome-scale metabolic model of Syntrophobacter fumaroxidans MPOB: 32 reactions and 20 genes.
The model file names no subsystems; reactions are grouped by the subsystem or pathway that their identifiers have in BiGG, VMH, KEGG or MetaCyc, so a group may be only a fragment of its pathway.

reaction | equation | compartment | EC | gene rule | PMID
S-Adenosyl-L-methionine:precorrin-4 C20-methyltransferase | S-Adenosyl-L-methionine + Precorrin 2 <=> S-Adenosyl-homocysteine + H+ + Precorrin 3A | cytosol | 2.1.1.130 | SFUM_RS11050 | -
cobalt-precorrin-4 methyltransferase | S-Adenosyl-L-methionine + Cobalt-precorrin 4 <=> S-Adenosyl-homocysteine + H+ + Cobalt-precorrin 5 | cytosol | 2.1.1.133 | SFUM_RS11020 | -
S-adenosyl-L-methionine:precorrin-4 C11 methyltransferase | S-Adenosyl-L-methionine + Precorrin 4 <=> S-Adenosyl-homocysteine + H+ + Precorrin 5 | cytosol | 2.1.1.133 | SFUM_RS11020 | -
S-Adenosyl-L-methionine:precorrin-3B C17-methyltransferase | S-Adenosyl-L-methionine + Precorrin 3B <=> S-Adenosyl-homocysteine + 2 H+ + Precorrin 4 | cytosol | 2.1.1.131 | SFUM_RS11010 | -
precorrin-3B C17-methyltransferase | S-Adenosyl-L-methionine + Cobalt-precorrin 3 <=> S-Adenosyl-homocysteine + Cobalt-precorrin 4 | cytosol | 2.1.1.131 | SFUM_RS11010 | -
ATP:cob(I)yrinic acid-a,c-diamide Cobeta-adenosyltransferase | ATP + H+ + Cob(I)yrinate diamide <=> Triphosphate + Adenosyl cobyrinate diamide | cytosol | 2.5.1.17 | SFUM_RS05405 and SFUM_RS13835 | -
ATP:cobinamide Cobeta-adenosyltransferase | ATP + H+ + Cobinamide <=> Triphosphate + Adenosyl cobinamide | cytosol | 2.5.1.17 | SFUM_RS05405 and SFUM_RS13835 | -
Adenosyl cobinamide kinase | ATP + Adenosyl cobinamide <=> ADP + H+ + Adenosyl cobinamide phosphate | cytosol | 2.7.1.156 | SFUM_RS13525 | -
adenosylcobyric acid:(R)-1-aminopropan-2-yl phosphate ligase | ATP + (R)-1-Aminopropan-2-yl phosphate + Adenosylcobyric acid <=> ADP + Phosphate + H+ + Adenosyl cobinamide phosphate | cytosol | 6.3.1.10 | SFUM_RS08980 | -
Adenosyl cobinamide phosphate guanyltransferase | GTP + Adenosyl cobinamide phosphate <=> PPi + H+ + Adenosylcobinamide-GDP | cytosol | 2.7.7.62 | SFUM_RS13525 | -
Adenosylcobalamin 5'-phosphate synthase | alpha-Ribazole + Adenosylcobinamide-GDP <=> H+ + GMP + Calomide | cytosol | 2.7.8.26 | SFUM_RS13530 | -
rxn04413 | GTP + Adenosyl cobinamide <=> GDP + H+ + Adenosyl cobinamide phosphate | cytosol | 2.7.1.156 | SFUM_RS13525 | -
adenosylcobyric acid:(R)-1-aminopropan-2-ol ligase (ADP-forming) | ATP + 1-Aminopropan-2-ol + Adenosylcobyric acid <=> ADP + Phosphate + H+ + Adenosyl cobinamide | cytosol | 6.3.1.10 | SFUM_RS08980 | -
adenosylcobyric acid synthase (glutamine-hydrolysing) | 4 H2O + 4 ATP + 4 L-Glutamine + Adenosyl cobyrinate diamide <=> 4 ADP + 4 Phosphate + 4 L-Glutamate + 4 H+ + Adenosylcobyric acid | cytosol | 6.3.5.10 | SFUM_RS08985 | -
L-Glutamate:tRNA(Glu) ligase (AMP-forming) | ATP + L-Glutamate + tRNA-Glu => PPi + AMP + H+ + L-Glutamyl-tRNA-Glu | cytosol | 6.1.1.17, 6.1.1.24 | SFUM_RS07105 | -
L-glutamate-semialdehyde: NADP+ oxidoreductase(L-glutamyl-tRNA(Glu)-forming) | NADPH + H+ + L-Glutamyl-tRNA-Glu <=> NADP + L-Glutamate1-semialdehyde + tRNA-Glu | cytosol | 1.2.1.70 | SFUM_RS08225 | -
(S)-4-Amino-5-oxopentanoate 4,5-aminomutase | 5-Aminolevulinate <=> L-Glutamate1-semialdehyde | cytosol | 5.4.3.8 | SFUM_RS08310 | -
5-aminolevulinate hydro-lyase (adding 5-aminolevulinate and cyclizing; porphobilinogen-forming) | 2 5-Aminolevulinate => 2 H2O + H+ + Porphobilinogen | cytosol | 4.2.1.24 | SFUM_RS15835 | -
porphobilinogen:(4-[2-carboxyethyl]-3-[carboxymethyl]pyrrol-2-yl)methyltransferase (hydrolysing) | H2O + 4 Porphobilinogen => 4 NH3 + Hydroxymethylbilane | cytosol | 2.5.1.61, 4.3.1.8 | SFUM_RS16560 | -
Hydroxymethylbilane hydro-lyase(cyclizing) | Hydroxymethylbilane <=> H2O + UroporphyrinogenIII | cytosol | 4.2.1.75 | SFUM_RS16555 | -
Uroporphyrinogen-III carboxy-lyase | 4 H+ + UroporphyrinogenIII => 4 CO2 + CoproporphyrinogenIII | cytosol | 4.1.1.37 | - | -
Coproporphyrinogen:oxygen oxidoreductase(decarboxylating) | O2 + 2 H+ + CoproporphyrinogenIII => 2 H2O + 2 CO2 + ProtoporphyrinogenIX | cytosol | 1.3.3.3 | - | -
Protoporphyrinogen-IX:oxygen oxidoreductase | 3 O2 + 2 ProtoporphyrinogenIX => 6 H2O + 2 Protoporphyrin | cytosol | 1.3.3.4 | - | -
protoheme ferro-lyase (protoporphyrin-forming) | Protoporphyrin + Fe2+ => Heme + 2 H+ | cytosol | 4.99.1.1 | - | -
L-threonine-O-3-phosphate carboxy-lyase | H+ + L-Threonine phosphate => CO2 + (R)-1-Aminopropan-2-yl phosphate | cytosol | 4.1.1.81 | SFUM_RS08975 | -
precorrin-8X methylmutase | 2 H+ + Cobalt-precorrin 8 <=> Cobyrinate | cytosol | 5.4.1.2, 5.4.99.60 | SFUM_RS11055 | -
Nicotinate-nucleotide:dimethylbenzimidazole phospho-D-ribosyltransferase | Nicotinate ribonucleotide + Dimethylbenzimidazole <=> H+ + Niacin + alpha-Ribazole 5'-phosphate | cytosol | 2.4.2.21 | SFUM_RS01640 | -
alpha-ribazole 5-phosphate phosphatase | H2O + alpha-Ribazole 5'-phosphate => Phosphate + alpha-Ribazole | cytosol | 3.1.3.73 | - | -
S-Adenosyl-L-methionine:uroporphyrin-III C-methyltransferase | 2 H+ + Siroheme <=> Sirohydrochlorin + Fe2+ | cytosol | 4.99.1.4 | SFUM_RS14220 and SFUM_RS05725 | -
sirohydrochlorin cobalt-lyase | Co2+ + Sirohydrochlorin <=> 2 H+ + Cobalt-precorrin 2 | cytosol | 4.99.1.3 | SFUM_RS14220 and SFUM_RS05725 | -
Precorrin 8X 11,12-methylmutase | 3 H+ + Precorrin 8 <=> Hydrogenobyrinate | cytosol | 5.4.1.2, 5.4.99.61 | SFUM_RS11055 | -
S-Adenosyl-L-methionine:uroporphyrin-III C-methyltransferase | NAD + Precorrin 2 => NADH + 2 H+ + Sirohydrochlorin | cytosol | 1.3.1.76 | - | -

Genes: SFUM_RS11020, SFUM_RS08980, SFUM_RS11050, SFUM_RS16560, SFUM_RS16555, SFUM_RS05405, SFUM_RS13835, SFUM_RS07105, SFUM_RS15835, SFUM_RS08975, SFUM_RS13525, SFUM_RS08310, SFUM_RS08985, SFUM_RS11055, SFUM_RS14220, SFUM_RS05725, SFUM_RS13530, SFUM_RS11010, SFUM_RS01640, SFUM_RS08225

Subsystem: Porphyrin and chlorophyll metabolism